Vitamin B6 metabolism in Lacticaseibacillus rhamnosus
Subsystem of Lactobacillus rhamnosus LOCK900 (Tjmoutinho/Lactobacillus), a genome-scale metabolic model of Lacticaseibacillus rhamnosus. It holds 6 reactions and 4 genes.
The model file names no subsystems; reactions are grouped by the subsystem or pathway that their identifiers have in BiGG, VMH, KEGG or MetaCyc, so a group may be only a fragment of its pathway.

- H2O + NAD + D-Erythrose4-phosphate => NADH + 2 H+ + 4-Phosphoerythronate in the cytosol. D-erythrose 4-phosphate:NAD+ oxidoreductase (EC 1.2.1.72), encoded by 1316933_._3_._peg_._860.
- ATP + Pyridoxal <=> ADP + Pyridoxal phosphate + H+ in the cytosol. ATP:pyridoxal 5'-phosphotransferase (EC 2.7.1.35), encoded by 1316933_._3_._peg_._540 or 1316933_._3_._peg_._2068.
- H2O + 4-(Phosphonooxy)-threonine => Phosphate + 4-Hydroxy-L-threonine in the cytosol. O-Phospho-4-hydroxy-L-threonine phospho-lyase (adding water) (EC 4.2.3.1), encoded by 1316933_._3_._peg_._2069.
- ATP + Pyridoxol <=> ADP + H+ + Pyridoxine phosphate in the cytosol. ATP:pyridoxine 5'-phosphotransferase (EC 2.7.1.-, 2.7.1.35), encoded by 1316933_._3_._peg_._540 or 1316933_._3_._peg_._2068.
- ATP + PM <=> ADP + H+ + Pyridoxamine phosphate in the cytosol. ATP:pyridoxal 5'-phosphotransferase (EC 2.7.1.35), encoded by 1316933_._3_._peg_._540 or 1316933_._3_._peg_._2068.
- L-Glutamine + Glyceraldehyde3-phosphate + D-Ribulose5-phosphate => 3 H2O + Phosphate + Pyridoxal phosphate + L-Glutamate + H+ in the cytosol. Pyridoxal 5-phosphate synthase, no gene assigned.

Genes: 1316933_._3_._peg_._860, 1316933_._3_._peg_._540, 1316933_._3_._peg_._2068, 1316933_._3_._peg_._2069